KBase model GCF_000023265.1: Cysteine and methionine metabolism
Organism: Acidimicrobium ferrooxidans DSM 10331
9 reactions and 7 genes.
The model file names no subsystems; reactions are grouped by the subsystem or pathway that their identifiers have in BiGG, VMH, KEGG or MetaCyc, so a group may be only a fragment of its pathway.

1. acetyl-CoA:L-serine O-acetyltransferase, EC 2.3.1.30
   Acetyl-CoA + L-Serine → CoA + O-Acetyl-L-serine  (cytosol)
   Genes: AFER_RS06870

2. O3-acetyl-L-serine:hydrogen-sulfide 2-amino-2-carboxyethyltransferase, EC 2.5.1.47, 2.5.1.65
   H2S + O-Acetyl-L-serine → Acetate + L-Cysteine  (cytosol)
   Genes: AFER_RS06875

3. O-Acetyl-L-homoserine succinate-lyase (adding cysteine), EC 2.5.1.48
   L-Cysteine + O-Acetyl-L-homoserine ⇌ Acetate + H+ + Cystathionine  (cytosol)
   Genes: AFER_RS07735

4. O-Succinyl-L-homoserine succinate-lyase (deaminating; 2-oxobutanoate-forming), EC 2.5.1.48, 4.3.1.-
   H2O + O-Succinyl-L-homoserine → NH3 + Succinate + H+ + 2-Oxobutyrate  (cytosol)
   Genes: AFER_RS07735

5. 2-keto-4-methylthiobutyrate transamination, EC 2.6.1.5, 2.6.1.57
   L-Glutamate + 4-methylthio 2-oxobutyrate ⇌ 2-Oxoglutarate + L-Methionine  (cytosol)
   Genes: AFER_RS10005

6. ATP:L-methionine S-adenosyltransferase, EC 2.5.1.6
   H2O + ATP + L-Methionine → Phosphate + PPi + S-Adenosyl-L-methionine + H+  (cytosol)
   Genes: AFER_RS08765

7. 5-Methyltetrahydrofolate:L-homocysteine S-methyltransferase, EC 2.1.1.13
   Homocysteine + 5-Methyltetrahydrofolate ⇌ L-Methionine + Tetrahydrofolate  (cytosol)
   Genes: AFER_RS03720

8. S-Adenosyl-L-homocysteine hydrolase, EC 3.3.1.1
   H2O + S-Adenosyl-homocysteine ⇌ Homocysteine + Adenosine  (cytosol)
   Genes: AFER_RS09115

9. Acetyl-CoA:L-homoserine O-acetyltransferase, EC 2.3.1.31
   Acetyl-CoA + L-Homoserine → CoA + O-Acetyl-L-homoserine  (cytosol)

Genes: AFER_RS06870, AFER_RS06875, AFER_RS08765, AFER_RS07735, AFER_RS10005, AFER_RS03720, AFER_RS09115